# Cardiolipin Biosynthesis CL(18:1(9Z)/22:5(7Z,10Z,13Z,16Z,19Z)/14:0/22:6(4Z,7Z,10Z,13Z,16Z,19Z)) (SMP0655090)

Organism: Rattus norvegicus
Category: Metabolite Pathway / Metabolic

## Summary
Cardiolipin (CL) is an important component of the inner mitochondrial membrane where it constitutes about 20% of the total lipid composition. It is essential for the optimal function of numerous enzymes that are involved in mitochondrial energy metabolism (Wikipedia). Cardiolipin biosynthesis occurs mainly in the mitochondria, but there also exists an alternative synthesis route for CDP-diacylglycerol that takes place in the endoplasmic reticulum. This second route may supplement this pathway. All membrane-localized enzymes are coloured dark green in the image. First, dihydroxyacetone phosphate (or glycerone phosphate) from glycolysis is used by the cytosolic enzyme glycerol-3-phosphate dehydrogenase [NAD(+)] to synthesize sn-glycerol 3-phosphate. Second, the mitochondrial outer membrane enzyme glycerol-3-phosphate acyltransferase esterifies an acyl-group to the sn-1 position of sn-glycerol 3-phosphate to form 1-acyl-sn-glycerol 3-phosphate (lysophosphatidic acid or LPA). Third, the enzyme 1-acyl-sn-glycerol-3-phosphate acyltransferase converts LPA into phosphatidic acid (PA or 1,2-diacyl-sn-glycerol 3-phosphate) by esterifying an acyl-group to the sn-2 position of the glycerol backbone. PA is then transferred to the inner mitochondrial membrane to continue cardiolipin synthesis. Fourth, magnesium-dependent phosphatidate cytidylyltransferase catalyzes the conversion of PA into CDP-diacylglycerol. Fifth, CDP-diacylglycerol--glycerol-3-phosphate 3-phosphatidyltransferase synthesizes phosphatidylglycerophosphate (PGP). Sixth, phosphatidylglycerophosphatase and protein-tyrosine phosphatase dephosphorylates PGP to form phosphatidylglycerol (PG). Last, cardiolipin synthase catalyzes the synthesis of cardiolipin by transferring a phosphatidyl group from a second CDP-diacylglycerol to PG. It requires a divalent metal cation cofactor.

## References
PMID 15057822, PMID 22673903, PMID 15489334, PMID 15632090